# Degradation of aromatic compounds - Methylomonas sp. DH-1
KEGG pathway mdh01220
Organism: Methylomonas sp. DH-1 (Prokaryotes > Bacteria > other Gammaproteobacteria > Methylomonas)
Projected from a reference pathway through KEGG orthologs, so not all of it need apply to this organism.
Only part of this genome's gene assignments is listed here.
Class: Pathway map

Microorganisms are known to be capable of degrading diverse chemical substances including man-made chemicals in the environment that are mostly aromatic compounds. This diagram illustrates combination patterns of reaction modules for biodegradation of aromatic compounds, consisting of three main types of ring dihydroxylation modules, followed by meta- or ortho-cleavage modules, together with an optional preprocessing module for converting methyl group to carboxyl group on the aromatic ring.

## Reactions
- Phenol => 4-Hydroxybenzoate. 4-Hydroxybenzoate <=> Phenol + CO2 (R01238, EC 4.1.1.61). Catalysed by flavin prenyltransferase: AYM39_02735.
- 1-Hydroxymethylnaphthalene => 1-Naphthaldehyde. 1-Hydroxymethylnaphthalene + NAD+ <=> 1-Naphthaldehyde + NADH + H+ (R06917, EC 1.1.1.1). Catalysed by alcohol dehydrogenase, propanol-preferring: AYM39_01005.
- (2-Naphthyl)methanol => 2-Naphthaldehyde. (2-Naphthyl)methanol + NAD+ <=> 2-Naphthaldehyde + NADH + H+ (R06927, EC 1.1.1.1). Catalysed by alcohol dehydrogenase, propanol-preferring: AYM39_01005.

## Modules complete in this genome
- Methane oxidation, methanotroph, methane => formaldehyde (M00174)
